Streptomycin biosynthesis in an organism or community that the file does not name
Subsystem of bin5.fa_assembly.RAST.mdl (vicru93/Community-scale-metabolic-modelling-in-AD), a genome-scale metabolic model of an organism or community that the file does not name. It holds 3 reactions and 10 genes.
The model file names no subsystems; reactions are grouped by the subsystem or pathway that their identifiers have in BiGG, VMH, KEGG or MetaCyc, so a group may be only a fragment of its pathway.

1. dTTP:alpha-D-glucose-1-phosphate thymidylyltransferase (rxn01675_c0), EC 2.7.7.24
   Glucose-1-phosphate + TTP → PPi + dTDPglucose  (cytosol)
   Genes: bin5.fa_assembly.RAST.CDS.1041_mRNA and bin5.fa_assembly.RAST.CDS.1041 and bin5.fa_assembly.RAST.CDS.1608_mRNA and bin5.fa_assembly.RAST.CDS.1608

2. dTDPglucose 4,6-hydro-lyase (rxn01997_c0), EC 4.2.1.46
   dTDPglucose → H2O + dTDP-4-oxo-6-deoxy-D-glucose  (cytosol)
   Genes: bin5.fa_assembly.RAST.CDS.1607 and bin5.fa_assembly.RAST.CDS.1040 and bin5.fa_assembly.RAST.CDS.1040_mRNA and bin5.fa_assembly.RAST.CDS.1607_mRNA

3. 1D-myo-Inositol 3-phosphate phosphohydrolase (rxn00883_c0), EC 3.1.3.25
   H2O + Inositol 3-phosphate → Phosphate + L-Inositol  (cytosol)
   Genes: bin5.fa_assembly.RAST.CDS.83_mRNA and bin5.fa_assembly.RAST.CDS.83